PWY-5901, ENTBACSYN-PWY in an organism or community that the file does not name
Subsystem of Generated from BioCyc Pathway/Genome Database (SystemsBioinformatics/pub-data), a genome-scale metabolic model of an organism or community that the file does not name. It holds 3 reactions and 2 genes.

reaction | equation | compartment | EC | gene rule | PMID
ISOCHORSYN-RXN: Chorismate hydroxymutase | chorismate -> isochorismate | CCO-CYTOSOL | 5.4.4.2 | - | -
ISOCHORMAT-RXN: Isochorismate pyruvate-hydrolase | isochorismate + H2O -> (2S,3S)-2,3-dihydroxy-2,3-dihydrobenzoate + pyruvate | CCO-CYTOSOL | 3.3.2.1 | (BP0582) or (BP1958) | -
DHBDEHYD-RXN: 2,3-dihydro-2,3-dihydroxybenzoate:NAD+ oxidoreductase | (2S,3S)-2,3-dihydroxy-2,3-dihydrobenzoate + NAD+ -> 2,3-dihydroxybenzoate + NADH + H+ | CCO-CYTOSOL | 1.3.1.28 | - | -

Genes: BP0582, BP1958